Pentose phosphate pathway in an organism or community that the file does not name
Subsystem of Genome-scale metabolic model for hepatocytes, iHepatocytes2322 (RyanYip-Kat/scCompass), a genome-scale metabolic model of an organism or community that the file does not name. It holds 23 reactions.

1. HMR_4306, EC 1.1.1.49
   glucono-1,5-lactone-6-phosphate + H+ + NADPH ⇌ glucose-6-phosphate + NADP+  (cytosol)

2. HMR_4351, EC 5.3.1.6
   ribose-5-phosphate ⇌ ribulose-5-phosphate  (endoplasmic reticulum)

3. HMR_4354, EC 5.4.2.2, 5.4.2.7
   ribose-1-phosphate ⇌ ribose-5-phosphate  (cytosol)

4. HMR_4052, EC 2.7.6.1
   ATP + ribose-5-phosphate → AMP + PRPP  (cytosol)

5. HMR_4350, EC 2.7.1.15
   ADP + ribose-5-phosphate ⇌ ATP + ribose  (cytosol)

6. HMR_4841, EC 1.2.1.5
   H+ + NADH + ribose ⇌ NAD+ + ribitol  (cytosol)

7. HMR_4352, EC 5.3.1.6
   ribose-5-phosphate ⇌ ribulose-5-phosphate  (cytosol)

8. HMR_4477, EC 5.1.3.1
   D-xylulose-5-phosphate ⇌ ribulose-5-phosphate  (cytosol)

9. HMR_4501, EC 2.2.1.1
   D-xylulose-5-phosphate + ribose-5-phosphate ⇌ GAP + sedoheptulose-7-phosphate  (cytosol)

10. HMR_4398, EC 4.1.2.4
   2-deoxy-D-ribose-5-phosphate ⇌ acetaldehyde + GAP  (cytosol)

11. HMR_4404, EC 2.2.1.1
   D-xylulose-5-phosphate + erythrose-4-phosphate ⇌ fructose-6-phosphate + GAP  (cytosol)

12. HMR_4565, EC 2.2.1.2
   GAP + sedoheptulose-7-phosphate ⇌ erythrose-4-phosphate + fructose-6-phosphate  (cytosol)

13. HMR_4567, EC 2.7.1.11
   ADP + sedoheptulose-1,7-bisphosphate ⇌ ATP + sedoheptulose-7-phosphate  (cytosol)

14. HMR_4568, EC 2.7.1.11
   sedoheptulose-1,7-bisphosphate + UDP ⇌ sedoheptulose-7-phosphate + UTP  (cytosol)

15. HMR_4625, EC 3.1.1.31
   glucono-1,5-lactone-6-phosphate + H2O → 6-phospho-D-gluconate  (cytosol)

16. HMR_4474, EC 1.1.1.44
   6-phospho-D-gluconate + NADP+ → CO2 + H+ + NADPH + ribulose-5-phosphate  (cytosol)

17. HMR_4476, EC 2.3.1.57
   6-phospho-D-gluconate + ADP ⇌ ATP + D-gluconic acid  (cytosol)

18. HMR_4710, EC 5.4.2.7
   2-deoxy-D-ribose-1-phosphate ⇌ 2-deoxy-D-ribose-5-phosphate  (cytosol)

19. HMR_8074, EC 2.7.1.15
   ATP + deoxyribose → 2-deoxy-D-ribose-5-phosphate + ADP  (cytosol)

20. HMR_4304, EC 1.1.1.49
   glucose-6-phosphate + NADP+ → glucono-1,5-lactone-6-phosphate + H+ + NADPH  (endoplasmic reticulum)

21. HMR_4623, EC 3.1.1.31
   glucono-1,5-lactone-6-phosphate + H2O → 6-phospho-D-gluconate  (endoplasmic reticulum)

22. HMR_4473, EC 1.1.1.44
   6-phospho-D-gluconate + NADP+ → CO2 + H+ + NADPH + ribulose-5-phosphate  (endoplasmic reticulum)

23. HMR_8653, EC 3.1.1.31
   glucono-1,5-lactone-6-phosphate + H+ + NADH ⇌ glucose-6-phosphate + NAD+  (endoplasmic reticulum)